RA6 (SystemsBioinformatics/pub-data): Thiamine metabolism
Organism: Pseudomonas putida KT2440
17 reactions and 17 genes.

1. 5-amino-1-(5-phospho-D-ribosyl)imidazole formate-lyase (decarboxylating, 4-amino-2-methyl-5-phosphomethylpyrimidine-forming), EC 4.1.99.17
   S-Adenosyl-L-methionine + Aminoimidazole ribotide ⇌ Formate + L-Methionine + CO + 4-Amino-2-methyl-5-(phosphooxymethyl)pyrimidine + 5'-Deoxyadenosine  (system)
   Genes: PP_4922

2. ATP:4-amino-5-hydroxymethyl-2-methylpyrimidine 5-phosphotransferase, EC 2.7.1.49
   ATP + 4-Amino-5-hydroxymethyl-2-methylpyrimidine ⇌ ADP + 4-Amino-2-methyl-5-(phosphooxymethyl)pyrimidine  (system)
   Genes: PP_4783 or PP_4782

3. ATP:4-amino-2-methyl-5-phosphomethylpyrimidine phosphotransferase, EC 2.7.4.7
   ATP + 4-Amino-2-methyl-5-(phosphooxymethyl)pyrimidine ⇌ ADP + 4-Amino-5-hydroxymethyl-2-methylpyrimidine diphosphate  (system)
   Genes: PP_4783 or PP_4782

4. 2-methyl-4-amino-5-hydroxymethylpyrimidine-diphosphate:4-methyl-5-(2-phosphoethyl)-thiazole 2-methyl-4-aminopyridine-5-methenyltransferase, EC 2.5.1.3
   4-Methyl-5-(2-phosphooxyethyl)thiazole + 4-Amino-5-hydroxymethyl-2-methylpyrimidine diphosphate ⇌ Diphosphate + Thiamin monophosphate  (system)
   Genes: PP_4783 or PP_4782

5. Thiamin diphosphate phosphohydrolase, EC 3.6.1.15, 3.6.1.-
   H2O + Thiamin diphosphate ⇌ Orthophosphate + Thiamin monophosphate  (system)
   Genes: PP_4903

6. ATP:thiamin-phosphate phosphotransferase, EC 2.7.4.16
   ATP + Thiamin monophosphate ⇌ ADP + Thiamin diphosphate  (system)
   Genes: PP_0519

7. ADP:thiamin-diphosphate phosphotransferase, EC 2.7.4.3
   ADP + Thiamin diphosphate ⇌ AMP + Thiamin triphosphate  (system)
   Genes: PP_1506

8. thiamin monophosphate phosphohydrolase, EC 3.1.3.1, 3.1.3.2, 3.1.3.100
   H2O + Thiamin monophosphate ⇌ Orthophosphate + Thiamine  (system)
   Genes: PP_4903

9. Thiamin hydrolase, EC 3.5.99.2
   H2O + Thiamine ⇌ H+ + 4-Amino-5-hydroxymethyl-2-methylpyrimidine + 5-(2-Hydroxyethyl)-4-methylthiazole  (system)
   Genes: PP_3185 or PP_3186

10. 4-amino-5-aminomethyl-2-methylpyrimidine aminohydrolase, EC 3.5.99.2, 3.5.99.-
   H2O + 4-Amino-5-aminomethyl-2-methylpyrimidine ⇌ Ammonia + 4-Amino-5-hydroxymethyl-2-methylpyrimidine  (system)
   Genes: PP_3185 or PP_3186

11. 2-methyl-4-amino-5-hydroxymethylpyrimidine-diphosphate:2-(2-carboxy-4-methylthiazol-5-yl)ethyl phosphate 2-methyl-4-aminopyrimidine-5-methenyltransferase, EC 2.5.1.3
   4-Amino-5-hydroxymethyl-2-methylpyrimidine diphosphate + 2-(2-Carboxy-4-methylthiazol-5-yl)ethyl phosphate ⇌ CO2 + Diphosphate + Thiamin monophosphate  (system)
   Genes: PP_4783 or PP_4782

12. 1-Deoxy-D-xylulose-5-phosphate pyruvate-lyase (carboxylating), EC 2.2.1.7
   Pyruvate + D-Glyceraldehyde 3-phosphate ⇌ CO2 + 1-Deoxy-D-xylulose 5-phosphate  (system)
   Genes: PP_0527

13. 1-deoxy-D-xylulose 5-phosphate:thiol sulfurtransferase, EC 2.8.1.10
   1-Deoxy-D-xylulose 5-phosphate + Iminoglycine + Thiocarboxy-[sulfur-carrier protein] ⇌ 2 H2O + Sulfur-carrier protein + 2-[(2R,5Z)-2-Carboxy-4-methylthiazol-5(2H)-ylidene]ethyl phosphate  (system)
   Genes: PP_5104

14. ATP:[sulfur-carrier protein] adenylyltransferase, EC 2.7.7.73, 2.7.7.80
   ATP + Sulfur-carrier protein ⇌ Diphosphate + Adenylyl-[sulfur-carrier protein]  (system)
   Genes: PP_0735 or PP_1527

15. [enzyme]-S-sulfanyl-L-cysteine:adenylyl-[sulfur-carrier protein] sulfurtransferase, EC 2.8.1.11, 2.8.1.-
   Reduced acceptor + [Enzyme]-S-sulfanylcysteine + Adenylyl-[sulfur-carrier protein] ⇌ AMP + Acceptor + [Enzyme]-cysteine + Thiocarboxy-[sulfur-carrier protein]  (system)
   Genes: PP_0735 or PP_1527 or PP_5045

16. L-cysteine:[enzyme]-cysteine sulfurtransferase, EC 2.8.1.7
   L-Cysteine + [Enzyme]-cysteine ⇌ L-Alanine + [Enzyme]-S-sulfanylcysteine  (system)
   Genes: PP_0842 or PP_2435 or PP_4350

17. glycine:oxygen oxidoreductase, EC 1.4.3.19
   Oxygen + Glycine ⇌ Hydrogen peroxide + Iminoglycine  (system)
   Genes: PP_0612